Cardiolipin Biosynthesis CL(16:0/i-16:0/19:0/a-21:0) (SMP0208565)

Organism: Homo sapiens
Category: Metabolite Pathway / Metabolic

Description
Cardiolipin (CL) is an important component of the inner mitochondrial membrane where it constitutes about 20% of the total lipid composition. It is essential for the optimal function of numerous enzymes that are involved in mitochondrial energy metabolism (Wikipedia). Cardiolipin biosynthesis occurs mainly in the mitochondria, but there also exists an alternative synthesis route for CDP-diacylglycerol that takes place in the endoplasmic reticulum. This second route may supplement this pathway. All membrane-localized enzymes are coloured dark green in the image. First, dihydroxyacetone phosphate (or glycerone phosphate) from glycolysis is used by the cytosolic enzyme glycerol-3-phosphate dehydrogenase [NAD(+)] to synthesize sn-glycerol 3-phosphate. Second, the mitochondrial outer membrane enzyme glycerol-3-phosphate acyltransferase esterifies an acyl-group to the sn-1 position of sn-glycerol 3-phosphate to form 1-acyl-sn-glycerol 3-phosphate (lysophosphatidic acid or LPA). Third, the enzyme 1-acyl-sn-glycerol-3-phosphate acyltransferase converts LPA into phosphatidic acid (PA or 1,2-diacyl-sn-glycerol 3-phosphate) by esterifying an acyl-group to the sn-2 position of the glycerol backbone. PA is then transferred to the inner mitochondrial membrane to continue cardiolipin synthesis. Fourth, magnesium-dependent phosphatidate cytidylyltransferase catalyzes the conversion of PA into CDP-diacylglycerol. Fifth, CDP-diacylglycerol--glycerol-3-phosphate 3-phosphatidyltransferase synthesizes phosphatidylglycerophosphate (PGP). Sixth, phosphatidylglycerophosphatase and protein-tyrosine phosphatase dephosphorylates PGP to form phosphatidylglycerol (PG). Last, cardiolipin synthase catalyzes the synthesis of cardiolipin by transferring a phosphatidyl group from a second CDP-diacylglycerol to PG. It requires a divalent metal cation cofactor.

References
PMID 16678169, PMID 21173190, PMID 22409430, PMID 16460752, PMID 24549054, PMID 7772607, PMID 14702039, PMID 17974005